Lactobacillus silagei JCM 19001 strain IWT126 (Tjmoutinho/Lactobacillus): genome-scale metabolic model of Secundilactobacillus silagei JCM 19001
File 1302250.4.xml in the GitHub repository Tjmoutinho/Lactobacillus.

The model has 1157 reactions, 1241 metabolites and 588 genes. Metabolites by compartment: cytosol 1140, extracellular 101.
The model file names no subsystems; reactions are grouped by the subsystem or pathway that their identifiers have in BiGG, VMH, KEGG or MetaCyc, so a group may be only a fragment of its pathway.

Subsystems (reactions, genes):
- Reactions with no subsystem: 283, 216
- Transport: 105, 76
- Exchange and demand reactions: 102, 0
- Purine metabolism: 52, 40
- Pyrimidine metabolism: 41, 38
- Porphyrin and chlorophyll metabolism: 31, 15
- Arginine and proline metabolism: 24, 21
- Glycolysis / Gluconeogenesis: 20, 29
- Glycine, serine and threonine metabolism: 20, 29
- Fatty acid biosynthesis: 18, 4
- Cysteine and methionine metabolism: 16, 18
- Pentose phosphate pathway: 16, 20
- Galactose metabolism: 15, 12
- Histidine metabolism: 14, 13
- Fatty acid elongation: 13, 4
- Amino sugar and nucleotide sugar metabolism: 13, 11
- Phenylalanine, tyrosine and tryptophan biosynthesis: 12, 13
- Nicotinate and nicotinamide metabolism: 12, 13
- Folate biosynthesis: 11, 8
- Pantothenate and CoA biosynthesis: 11, 10
- One carbon pool by folate: 11, 8
- Pentose and glucuronate interconversions: 10, 17
- Terpenoid backbone biosynthesis: 10, 10
- Pyruvate metabolism: 10, 17
- Glycerophospholipid metabolism: 9, 9
- Alanine, aspartate and glutamate metabolism: 9, 16
- Lysine biosynthesis: 8, 5
- Propanoate metabolism: 8, 16
- Primary bile acid biosynthesis: 8, 7
- Riboflavin metabolism: 8, 6
- Glyoxylate and dicarboxylate metabolism: 8, 7
- Peptidoglycan biosynthesis: 7, 5
- Vitamin B6 metabolism: 7, 6
- Thiamine metabolism: 7, 8
- Valine, leucine and isoleucine biosynthesis: 7, 5
- Naphthalene degradation: 7, 6
- Ubiquinone and other terpenoid-quinone biosynthesis: 7, 9
- Benzoate degradation: 6, 7
- Citrate cycle (TCA cycle): 6, 5
- Phenylalanine metabolism: 6, 8
- Anthocyanin biosynthesis: 6, 1
- Glutathione metabolism: 5, 6
- Starch and sucrose metabolism: 5, 5
- Fructose and mannose metabolism: 5, 6
- Valine, leucine and isoleucine degradation: 5, 5
- Phenylpropanoid biosynthesis: 4, 1
- Glycerolipid metabolism: 4, 11
- Streptomycin biosynthesis: 4, 5
- Atrazine degradation: 4, 3
- Geraniol degradation: 4, 4
- Retinol metabolism: 4, 6
- Limonene and pinene degradation: 3, 2
- Methane metabolism: 3, 4
- alpha-Linolenic acid metabolism: 3, 3
- beta-Alanine metabolism: 3, 3
- Taurine and hypotaurine metabolism: 3, 5
- Inositol phosphate metabolism: 3, 2
- Fatty Acid Degradation: 3, 9
- Butanoate metabolism: 3, 2
- Tyrosine metabolism: 3, 9
- superpathway of chorismate metabolism: 3, 1
- Polycyclic aromatic hydrocarbon degradation: 3, 2
- Lysine degradation: 3, 2
- Drug metabolism - cytochrome P450: 3, 5
- Carbon fixation in photosynthetic organisms: 3, 5
- Tryptophan metabolism: 3, 2
- D-Glutamine and D-glutamate metabolism: 3, 3
- Phosphonate and phosphinate metabolism: 2, 2
- Ascorbate and aldarate metabolism: 2, 2
- Steroid biosynthesis: 2, 1
- Aminobenzoate degradation: 2, 2
- Arachidonic acid metabolism: 2, 1
- Ether lipid metabolism: 2, 1
- Chloroalkane and chloroalkene degradation: 2, 5
- sophoraflavanone G biosynthesis: 2, 2
- adenosylcobalamin biosynthesis II (aerobic): 2, 1
- D-Alanine metabolism: 2, 2
- Xylene degradation: 2, 1
- Carotenoid biosynthesis: 2, 2
- Zeatin biosynthesis: 2, 1
- Drug metabolism - other enzymes: 2, 3
- S-adenosyl-L-methionine cycle I: 1, 2
- homospermidine biosynthesis: 1, 1
- Ethylbenzene degradation: 1, 1
- (aminomethyl)phosphonate degradation: 1, 1
- Tropane, piperidine and pyridine alkaloid biosynthesis: 1, 1
- pyruvate fermentation to opines: 1, 1
- poly(ribitol phosphate) wall teichoic acid biosynthesis I (B. subtilis): 1, 1
- Sphingolipid metabolism: 1, 1
- fructan biosynthesis: 1, 2
- glycerol degradation I: 1, 2
- citrate lyase activation: 1, 1
- Clavulanic acid biosynthesis: 1, 2
- acetyl-CoA fermentation to butanoate II: 1, 3
- Synthesis and degradation of ketone bodies: 1, 1
- Lipoic acid metabolism: 1, 3
- succinoglycan biosynthesis: 1, 1
- DDT degradation: 1, 1
- Selenocompound metabolism: 1, 1
- Flavone and flavonol biosynthesis: 1, 2
- rubber biosynthesis: 1, 1
- Nitrogen metabolism: 1, 1
- heterolactic fermentation: 1, 2
- ATP biosynthesis: 1, 4
- Dioxin degradation: 1, 1
- Lipopolysaccharide biosynthesis: 1, 1
- superpathway of methylglyoxal degradation: 1, 2
- dibenzothiophene desulfurization: 1, 1
- Toluene degradation: 1, 3
- Cyanoamino acid metabolism: 1, 1
- ophiobolin F biosynthesis: 1, 1
- Metabolism of xenobiotics by cytochrome P450: 1, 5
- Glycosphingolipid biosynthesis - ganglio series: 1, 1
- L-methionine salvage from L-homocysteine: 1, 1
- L-lysine biosynthesis V: 1, 1
- Sesquiterpenoid and triterpenoid biosynthesis: 1, 1
- Styrene degradation: 1, 1
- C5-Branched dibasic acid metabolism: 1, 1
- sedoheptulose bisphosphate bypass: 1, 2
- pentose phosphate pathway (oxidative branch) I: 1, 1
- superpathway of pentose and pentitol degradation: 1, 1
- enterobacterial common antigen biosynthesis: 1, 0
- L-leucine degradation I: 1, 0
- L-isoleucine degradation I: 1, 0

Biomass reaction GramPositiveBiomass auto biomass: 41.2914 ATP + 0.00793966 NAD + 0.00793966 NADP + 0.00793966 CoA + 0.00793966 FAD + 0.00793966 Pyridoxal phosphate + 0.00793966 S-Adenosyl-L-methionine + 0.261005 L-Glutamate + 0.00793966 Heme + 0.00793966 Mn2+ + 0.409331 Glycine + 0.00793966 Zn2+ + 0.267561 L-Alanine + 0.0424026 GTP + 0.323695 L-Lysine + 0.148326 L-Aspartate + 0.00793966 GSH + 0.00793966 Sulfate + 0.193398 L-Arginine + 0.0261242 CTP + 0.261005 L-Glutamine + 0.216753 L-Serine + 0.00793966 TPP + 0.00793966 Cu2+ + 0.113498 L-Methionine + 0.0282247 UTP + 0.00793966 Ca2+ + 0.0544956 L-Tryptophan + 0.176189 L-Phenylalanine + 41.257 H+ + 0.11104 L-Tyrosine + 0.056954 L-Cysteine + 0.00793966 Tetrahydrofolate + 0.00793966 Cl- + 0.34746 L-Leucine + 0.0147999 dATP + 0.00793966 Putrescine + 0.0819482 L-Histidine + 0.161028 L-Proline + 0.148326 L-Asparagine + 0.00793966 Co2+ + 0.307716 L-Valine + 0.186842 L-Threonine + 0.00793966 Calomide + 0.00793966 10-Formyltetrahydrofolate + 0.00793966 K+ + 0.00793966 Riboflavin + 0.0120748 dGTP + 0.00793966 Mg + 0.00793966 Spermidine + 0.270429 L-Isoleucine + 0.00793966 5-Methyltetrahydrofolate + 0.0120748 dCTP + 0.0147999 TTP + 0.00793966 Siroheme + 0.00180606 Bactoprenyl diphosphate + 0.00793966 Fe2+ + 0.00793966 fe3 + 0.00180606 tcam + 0.00793966 ACP + 0.00793966 2-Demethylmenaquinone 8 + 0.00793966 Menaquinone 8 + 0.00858713 phosphatidylethanolamine dioctadecanoyl + 0.00858713 Phosphatidylglycerol dioctadecanoyl + 0.00793966 Ubiquinone-8 + 0.00180606 Peptidoglycan polymer (n subunits) + 0.00180606 glycerol teichoic acid (n=45), linked, unsubstituted + 0.00180606 glycerol teichoic acid (n=45), linked, D-ala substituted + 0.00180606 glycerol teichoic acid (n=45), linked, glucose substituted + 0.00858713 Diisoheptadecanoylphosphatidylethanolamine + 0.00858713 Dianteisoheptadecanoylphosphatidylethanolamine + 0.00858713 Diisoheptadecanoylphosphatidylglycerol + 0.00858713 Dianteisoheptadecanoylphosphatidylglycerol + 0.00180606 Stearoyllipoteichoic acid (n=24), linked, unsubstituted + 0.00180606 Isoheptadecanoyllipoteichoic acid (n=24), linked, unsubstituted + 0.00180606 Anteisoheptadecanoyllipoteichoic acid (n=24), linked, unsubstituted + 0.00180606 Stearoyllipoteichoic acid (n=24), linked, glucose substituted + 0.00180606 Isoheptadecanoyllipoteichoic acid (n=24), linked, glucose substituted + 0.00180606 Anteisoheptadecanoyllipoteichoic acid (n=24), linked, glucose substituted + 0.00180606 Stearoyllipoteichoic acid (n=24), linked, N-acetyl-D-glucosamine + 0.00180606 Isoheptadecanoyllipoteichoic acid (n=24), linked, N-acetyl-D-glucosamine + 0.00180606 Anteisoheptadecanoyllipoteichoic acid (n=24), linked, N-acetyl-D-glucosamine + 0.00180606 Stearoyllipoteichoic acid (n=24), linked, D-alanine substituted + 0.00180606 Isoheptadecanoyllipoteichoic acid (n=24), linked, D-alanine substituted + 0.00180606 Anteisoheptadecanoyllipoteichoic acid (n=24), linked, D-alanine substituted + 0.00858713 Stearoylcardiolipin (B. subtilis) + 0.00858713 Isoheptadecanoylcardiolipin (B. subtilis) + 0.00858713 Anteisoheptadecanoylcardiolipin (B. subtilis) + Protein biosynthesis + DNA replication + RNA transcription => 45.354 H2O + 41.257 ADP + 41.2491 Phosphate + 0.184896 PPi + 0.00793966 Dimethylbenzimidazole + 0.00793966 Cobinamide + Biomass + 0.00793966 apo-ACP + 0.00722423 Peptidoglycan polymer (n-1 subunits)